One subsystem of EMBL GEMs Escherichia coli O157 H7 str Sakai Sakai substr RIMD 0509952, a genome-scale metabolic model of Escherichia coli O157 H7 str Sakai Sakai substr RIMD 0509952: 12 reactions and 13 genes.
The model file names no subsystems; reactions are grouped by the subsystem or pathway that their identifiers have in BiGG, VMH, KEGG or MetaCyc, so a group may be only a fragment of its pathway.

reaction | equation | compartment | EC | gene rule | PMID
Glucose 6-phosphate dehydrogenase | D-Glucose 6-phosphate + NADP+ <=> 6-phospho-D-glucono-1,5-lactone + H+ + NADPH | cytosol | 1.1.1.49 | NP_310589.1 | -
6-phosphogluconolactonase | 6-phospho-D-glucono-1,5-lactone + H2O => 6-Phospho-D-gluconate + H+ | cytosol | 3.1.1.31 | NP_308822.1 | -
6-phosphogluconate dehydratase | 6-Phospho-D-gluconate => 2-Dehydro-3-deoxy-D-gluconate 6-phosphate + H2O | cytosol | 4.2.1.12 | NP_310588.1 | -
2-dehydro-3-deoxy-phosphogluconate aldolase | 2-Dehydro-3-deoxy-D-gluconate 6-phosphate => Glyceraldehyde 3-phosphate + Pyruvate | cytosol | 4.1.2.55 | NP_310587.1 | -
Transaldolase | Glyceraldehyde 3-phosphate + Sedoheptulose 7-phosphate <=> D-Erythrose 4-phosphate + D-Fructose 6-phosphate | cytosol | 2.2.1.2 | NP_308035.1 or NP_311353.1 | -
Sedoheptulose 1,7-bisphosphate D-glyceraldehyde-3-phosphate-lyase | Sedoheptulose 1,7-bisphosphate <=> Dihydroxyacetone phosphate + D-Erythrose 4-phosphate | cytosol | 4.1.2.13 | NP_311823.1 | -
Transketolase | D-Erythrose 4-phosphate + D-Xylulose 5-phosphate <=> D-Fructose 6-phosphate + Glyceraldehyde 3-phosphate | cytosol | 2.2.1.1 | NP_311354.1 or NP_311837.1 | -
Transketolase | Alpha-D-Ribose 5-phosphate + D-Xylulose 5-phosphate <=> Glyceraldehyde 3-phosphate + Sedoheptulose 7-phosphate | cytosol | 2.2.1.1 | NP_311354.1 or NP_311837.1 | -
Phosphofructokinase (s7p) | ATP + Sedoheptulose 7-phosphate => ADP + H+ + Sedoheptulose 1,7-bisphosphate | cytosol | 2.7.1.11 | NP_312868.1 | -
Phosphogluconate dehydrogenase | 6-Phospho-D-gluconate + NADP+ => CO2 + NADPH + D-Ribulose 5-phosphate | cytosol | 1.1.1.44 | NP_310857.1 | -
Ribulose 5-phosphate 3-epimerase | D-Ribulose 5-phosphate <=> D-Xylulose 5-phosphate | cytosol | 5.1.3.1 | NP_312255.1 | -
Ribose-5-phosphate isomerase | Alpha-D-Ribose 5-phosphate <=> D-Ribulose 5-phosphate | cytosol | 5.3.1.6 | NP_311812.1 | -

Subsystem: Pentose phosphate pathway